ModelinRefCondition_4ahmmp (SystemsBioinformatics/cbmpy): Inorganic Ion Transport and Metabolism
Organism: an organism or community that the file does not name
11 reactions.
The model file names no subsystems; reactions are grouped by the subsystem or pathway that their identifiers have in BiGG, VMH, KEGG or MetaCyc, so a group may be only a fragment of its pathway.

reaction | equation | compartment | EC | gene rule | PMID
iron (II) transport via ABC system (periplasm) | ATP [cytosol] + H2O [cytosol] + Fe2+ [periplasm] => ADP [cytosol] + H+ [cytosol] + Phosphate [cytosol] + Fe2+ [cytosol] | several | - | - | -
Cobalt (Co+2) ABC transporter (periplasm) | ATP [cytosol] + H2O [cytosol] + Co2+ [cytosol] => ADP [cytosol] + H+ [cytosol] + Phosphate [cytosol] + Co2+ [periplasm] | several | - | - | -
sulfate transport via ABC system (periplasm) | ATP [cytosol] + H2O [cytosol] + Sulfate [periplasm] => ADP [cytosol] + H+ [cytosol] + Phosphate [cytosol] + Sulfate [cytosol] | several | 3.6.3.25 | - | -
sodium transport out via proton antiport (cytoplasm to periplasm) | H+ [periplasm] + Sodium [cytosol] <=> H+ [cytosol] + Sodium [periplasm] | several | - | - | -
phosphate transport via ABC system (uptake, periplasm) | ATP [cytosol] + H2O [cytosol] + Phosphate [periplasm] => ADP [cytosol] + H+ [cytosol] + 2 Phosphate [cytosol] | several | 3.6.3.27 | - | -
ammonia ireversible transport (periplasm) | H+ [periplasm] + Ammonium [periplasm] => H+ [cytosol] + Ammonium [cytosol] | several | - | - | -
calcium (Ca+2) transport out via proton antiport (periplasm) | H+ [periplasm] + Calcium [cytosol] => H+ [cytosol] + Calcium [periplasm] | several | - | - | -
magnesium (+2) transport in via P-type Atpase | ATP [cytosol] + H2O [cytosol] + magnesium [periplasm] => ADP [cytosol] + H+ [cytosol] + Phosphate [cytosol] + magnesium [cytosol] | several | - | - | -
molybdate transport via ABC system (periplasm) | ATP [cytosol] + H2O [cytosol] + Molybdate [periplasm] => ADP [cytosol] + H+ [cytosol] + Phosphate [cytosol] + Molybdate [cytosol] | several | 3.6.3.29 | - | -
Zinc (Zn+2) ABC transporter (periplasm) | ATP [cytosol] + H2O [cytosol] + Zinc [cytosol] => ADP [cytosol] + H+ [cytosol] + Phosphate [cytosol] + Zinc [periplasm] | several | 3.6.3.5 | - | -
zinc (Zn+2) transport via ABC system (periplasm) | ATP [cytosol] + H2O [cytosol] + Zinc [periplasm] => ADP [cytosol] + H+ [cytosol] + Phosphate [cytosol] + Zinc [cytosol] | several | 3.6.3.5 | - | -